One carbon pool by folate in Streptococcus dysgalactiae subsp. equisimilis AC-2713
Subsystem of Path2Models BMID000000142589, a genome-scale metabolic model of Streptococcus dysgalactiae subsp. equisimilis AC-2713. It holds 22 reactions and 12 genes.
The model assigns no subsystems; reactions are grouped by the KEGG pathway of their KEGG reaction, so a group may be only a fragment of its pathway. Arrows are two-way because the pipeline did not curate directions.

reaction | equation | compartment | EC | gene rule | PMID
MNXR5095_i: 5,10-Methylenetetrahydrofolate:dUMP C-methyltransferase | (6R)-5,10-methylenetetrahydrofolate + dUMP <=> dTMP + dihydrofolate(2-) | intracellular | 2.1.1.45 | SDSE_0881 | -
MNXR14705_i: 5,6,7,8-tetrahydrofolate:NAD+ oxidoreductase | H(+) + NADH(2-) + dihydrofolate(2-) <=> (6S)-5,6,7,8-tetrahydrofolate + NAD(+) | intracellular | 1.5.1.3 | SDSE_0882 | -
MNXR14999_i: dihydrofolate:NAD+ oxidoreductase | H(+) + NADH(2-) + folate <=> dihydrofolate(2-) + NAD(+) | intracellular | 1.5.1.3 | SDSE_0882 | -
MNXR1561_i: 5,6,7,8-tetrahydrofolate:NADP+ oxidoreductase | H(+) + dihydrofolate(2-) + NADPH <=> NADP(+) + (6S)-5,6,7,8-tetrahydrofolate | intracellular | 1.5.1.3 | SDSE_0882 | -
MNXR2269_i: dihydrofolate:NADP+ oxidoreductase | H(+) + NADPH + folate <=> dihydrofolate(2-) + NADP(+) | intracellular | 1.5.1.3 | SDSE_0882 | -
MNXR3642_i: 5,10-methylenetetrahydrofolate:NADP+ oxidoreductase | (6R)-5,10-methylenetetrahydrofolate + NADP(+) <=> (6R)-5,10-methenyltetrahydrofolate + NADPH | intracellular | 1.5.1.5 | SDSE_1597 | -
MNXR15637_i: R04326 | H2O + N(1)-(5-phospho-D-ribosyl)glycinamide(1-) + (6R)-5,10-methenyltetrahydrofolate <=> 2 H(+) + N(2)-formyl-N(1)-(5-phospho-D-ribosyl)glycinamide(2-) + (6S)-5,6,7,8-tetrahydrofolate | intracellular | 2.1.2.2 | SDSE_0050 | -
MNXR2551_i: 10-Formyltetrahydrofolate:5'-phosphoribosylglycinamide formyltransferase | H(+) + N(2)-formyl-N(1)-(5-phospho-D-ribosyl)glycinamide(2-) + (6S)-5,6,7,8-tetrahydrofolate <=> 10-formyltetrahydrofolate(2-) + N(1)-(5-phospho-D-ribosyl)glycinamide(1-) | intracellular | 2.1.2.2 | SDSE_0050 or SDSE_0052 or SDSE_1065 or SDSE_2159 | -
MNXR588_i: 10-Formyltetrahydrofolate:5'-phosphoribosyl-5-amino-4-imidazolecarboxamide formyltransferase | 10-formyltetrahydrofolate(2-) + 5-amino-1-(5-phospho-D-ribosyl)imidazole-4-carboxamide(2-) <=> 5-formamido-1-(5-phospho-D-ribosyl)imidazole-4-carboxamide(2-) + (6S)-5,6,7,8-tetrahydrofolate | intracellular | 2.1.2.3 | SDSE_0052 or SDSE_0050 or SDSE_1065 or SDSE_2159 | -
MNXR2619_i: 5,10-Methylenetetrahydrofolate:glycine hydroxymethyltransferase | (6R)-5,10-methylenetetrahydrofolate + H2O + glycine <=> L-serine + (6S)-5,6,7,8-tetrahydrofolate | intracellular | 2.1.2.1 | SDSE_0941 | -
MNXR32839_i: 5-Formiminotetrahydrofolate:L-glutamate N-formiminotransferase | L-glutamate + 5-formimidoyltetrahydrofolate(2-) <=> N-formimidoyl-L-glutamate(1-) + (6S)-5,6,7,8-tetrahydrofolate | intracellular | 2.1.2.5, 4.3.1.4 | SDSE_2157 or SDSE_2163 | -
MNXR59457_i: 5-Formyltetrahydrofolate:L-glutamate N-formiminotransferase | H(+) + N-formyl-L-glutamate(2-) + (6S)-5,6,7,8-tetrahydrofolate <=> L-glutamate + 5-Formyltetrahydrofolate | intracellular | 2.1.2.5 | SDSE_2157 | -
MNXR55443_i: 5-Formyltetrahydrofolate cyclo-ligase (ADP-forming) | H(+) + ATP + 5-Formyltetrahydrofolate <=> H(+) + (6R)-5,10-methenyltetrahydrofolate + ADP + phosphate | intracellular | 6.3.3.2 | SDSE_2074 | -
MNXR3641_i: 5,10-Methenyltetrahydrofolate 5-hydrolase (decyclizing) | H2O + (6R)-5,10-methenyltetrahydrofolate <=> H(+) + 10-formyltetrahydrofolate(2-) | intracellular | 3.5.4.9, 6.3.4.3 | SDSE_1597 | -
MNXR55425_i: 10-Formyltetrahydrofolate:L-methionyl-tRNA N-formyltransferase | (6S)-5,6,7,8-tetrahydrofolate + N-formylmethionyl-tRNA(fMet) <=> 10-formyltetrahydrofolate(2-) + Met-tRNA(Met) | intracellular | 2.1.2.9 | SDSE_1789 | -
MNXR2319_i: Formate:tetrahydrofolate ligase (ADP-forming) | ATP + formate + (6S)-5,6,7,8-tetrahydrofolate <=> 10-formyltetrahydrofolate(2-) + ADP + phosphate | intracellular | 3.5.4.9, 6.3.4.3 | SDSE_1065 or SDSE_2159 or SDSE_0050 or SDSE_0052 | -
MNXR3643_i: 5,10-methylenetetrahydrofolate:NAD+ oxidoreductase | (6R)-5,10-methylenetetrahydrofolate + NAD(+) <=> NADH(2-) + (6R)-5,10-methenyltetrahydrofolate | intracellular | 1.5.1.15, 1.5.1.5 | SDSE_1597 | -
MNXR14706_i: 5,6,7,8-tetrahydrofolate:NAD+ oxidoreductase | 2 H(+) + 2 NADH(2-) + folate <=> (6S)-5,6,7,8-tetrahydrofolate + 2 NAD(+) | intracellular | 1.5.1.3 | SDSE_0882 | -
MNXR14707_i: 5,6,7,8-tetrahydrofolate:NADP+ oxidoreductase | 2 H(+) + 2 NADPH + folate <=> 2 NADP(+) + (6S)-5,6,7,8-tetrahydrofolate | intracellular | 1.5.1.3 | SDSE_0882 | -
MNXR6198_i: 5-Formiminotetrahydrofolate:glycine N-formiminotransferase | glycine + 5-formimidoyltetrahydrofolate(2-) <=> N-formimidoylglycine zwitterion + (6S)-5,6,7,8-tetrahydrofolate | intracellular | 2.1.2.4 | SDSE_2157 | -
MNXR14750_i: 5,10-Methylenetetrahydrofolate:D-alanine 2-hydroxymethyltransferase | D-alanine zwitterion + (6R)-5,10-methylenetetrahydrofolate + H2O <=> 2-methylserine zwitterion + (6S)-5,6,7,8-tetrahydrofolate | intracellular | 2.1.2.7 | SDSE_0941 | -
MNXR55550_i: S-aminomethyldihydrolipoylprotein:(6S)-tetrahydrofolate aminomethyltransferase (ammonia-forming) | NH4(+) + dihydrolipoylprotein + (6R)-5,10-methylenetetrahydrofolate <=> (6S)-5,6,7,8-tetrahydrofolate + S(8)-aminomethyldihydrolipoylprotein | intracellular | 2.1.2.10 | SDSE_0941 | -